Citrate cycle (TCA cycle) in Sulfuricurvum kujiense (strain ATCC BAA-921 / DSM 16994 / JCM 11577 / YK-1)
Subsystem of Path2Models BMID000000141761, a genome-scale metabolic model of Sulfuricurvum kujiense (strain ATCC BAA-921 / DSM 16994 / JCM 11577 / YK-1). It holds 26 reactions and 42 genes.
The model assigns no subsystems; reactions are grouped by the KEGG pathway of their KEGG reaction, so a group may be only a fragment of its pathway. Arrows are two-way because the pipeline did not curate directions.

1. oxalosuccinate carboxy-lyase (2-oxoglutarate-forming) (MNXR5404_i), EC 1.1.1.41, 1.1.1.42, 4.1.1.-
   H(+) + oxalatosuccinate(3-) ⇌ CO(2) + 2-oxoglutarate  (intracellular)
   Genes: Sulku_1464 or MetaCyc_GHTQ_1496_MONOMER

2. 2-oxoglutarate:ferredoxin oxidoreductase (decarboxylating) (MNXR3972_i), EC 1.2.7.3
   2 H(+) + CO(2) + 2 reduced ferredoxin + succinyl-CoA(5-) ⇌ CoA + 2 oxidized ferredoxin + 2-oxoglutarate  (intracellular)
   Genes: Sulku_1044 or Sulku_1045 or Sulku_1455 or Sulku_1456 or Sulku_1457 or Sulku_1458

3. Isocitrate:NAD+ oxidoreductase (decarboxylating) (MNXR31728_i), EC 1.1.1.286, 1.1.1.41
   NAD(+) + isocitrate(3-) ⇌ NADH(2-) + CO(2) + 2-oxoglutarate  (intracellular)
   Genes: Sulku_1464

4. R00621 (MNXR59171_i), EC 1.2.4.2
   2 H(+) + 2-oxoglutarate + Thiamine diphosphate ⇌ CO(2) + 3-Carboxy-1-hydroxypropyl-ThPP  (intracellular)
   Genes: Sulku_1044 or Sulku_1045 or Sulku_1455 or Sulku_1456 or Sulku_1457 or Sulku_1458

5. R03316 (MNXR59473_i), EC 1.2.4.2
   [Dihydrolipoyllysine-residue succinyltransferase] S-succinyldihydrolipoyllysine + Thiamine diphosphate ⇌ 3-Carboxy-1-hydroxypropyl-ThPP + Enzyme N6-(lipoyl)lysine  (intracellular)
   Genes: Sulku_1044 or Sulku_1045 or Sulku_1455 or Sulku_1456 or Sulku_1457 or Sulku_1458

6. enzyme N6-(dihydrolipoyl)lysine:NAD+ oxidoreductase (MNXR60456_i), EC 1.8.1.4
   H(+) + NADH(2-) + Enzyme N6-(lipoyl)lysine ⇌ dihydrolipoylprotein + NAD(+)  (intracellular)
   Genes: Sulku_1044 or Sulku_1045 or Sulku_1455 or Sulku_1456 or Sulku_1457 or Sulku_1458 or Sulku_2329 or Sulku_2330 or Sulku_2331 or Sulku_2332

7. succinyl-CoA:enzyme N6-(dihydrolipoyl)lysine S-succinyltransferase (MNXR15076_i), EC 2.3.1.61
   dihydrolipoylprotein + succinyl-CoA(5-) ⇌ CoA + [Dihydrolipoyllysine-residue succinyltransferase] S-succinyldihydrolipoyllysine  (intracellular)
   Genes: Sulku_1044 or Sulku_1045 or Sulku_1455 or Sulku_1456 or Sulku_1457 or Sulku_1458

8. acetyl-CoA:enzyme N6-(dihydrolipoyl)lysine S-acetyltransferase (MNXR15075_i), EC 2.3.1.12
   dihydrolipoylprotein + acetyl-CoA(4-) ⇌ CoA + [Dihydrolipoyllysine-residue acetyltransferase] S-acetyldihydrolipoyllysine  (intracellular)
   Genes: Sulku_2329 or Sulku_2330 or Sulku_2331 or Sulku_2332

9. R03270 (MNXR59470_i), EC 1.2.4.1
   H(+) + [Dihydrolipoyllysine-residue acetyltransferase] S-acetyldihydrolipoyllysine + Thiamine diphosphate ⇌ 2-Hydroxyethyl-ThPP + Enzyme N6-(lipoyl)lysine  (intracellular)
   Genes: Sulku_2329 or Sulku_2330 or Sulku_2331 or Sulku_2332

10. pyruvate:thiamin diphosphate acetaldehydetransferase (decarboxylating) (MNXR59103_i), EC 1.2.4.1, 2.2.1.6, 4.1.1.1
   H(+) + H(+) + pyruvate + Thiamine diphosphate ⇌ CO(2) + 2-Hydroxyethyl-ThPP  (intracellular)
   Genes: Sulku_1487 or Sulku_1488 or Sulku_2329 or Sulku_2330 or Sulku_2331 or Sulku_2332

11. ATP:oxaloacetate carboxy-lyase (transphosphorylating;phosphoenolpyruvate-forming) (MNXR4383_i), EC 4.1.1.49
   CO(2) + ADP + phosphoenolpyruvate ⇌ ATP + oxaloacetate  (intracellular)
   Genes: Sulku_2190 or MetaCyc_GHTQ_2235_MONOMER

12. acetyl-CoA:oxaloacetate C-acetyltransferase [(pro-S)-carboxymethyl-forming, ADP-phosphorylating] (MNXR389_i), EC 2.3.3.8, 4.1.3.6
   CoA + citrate + ATP ⇌ acetyl-CoA(4-) + oxaloacetate + ADP + phosphate  (intracellular)
   Genes: Sulku_0666 or Sulku_0667 or Sulku_1443 or Sulku_1558 or MetaCyc_GHTQ_680_MONOMER or MetaCyc_GHTQ_681_MONOMER

13. pyruvate:ferredoxin 2-oxidoreductase (CoA-acetylating) (MNXR56605_i), EC 1.2.7.-, 1.2.7.1
   H(+) + CO(2) + reduced ferredoxin + acetyl-CoA(4-) ⇌ CoA + oxidized ferredoxin + pyruvate  (intracellular)
   Genes: Sulku_2329 or Sulku_2330 or Sulku_2331 or Sulku_2332 or Sulku_1860 or MetaCyc_GHTQ_1894_MONOMER or MetaCyc_GHTQ_2382_MONOMER or MetaCyc_GHTQ_2383_MONOMER

14. Pyruvate:carbon-dioxide ligase (ADP-forming) (MNXR4112_i), EC 6.4.1.1
   pyruvate + ATP + bicarbonate ⇌ H(+) + oxaloacetate + ADP + phosphate  (intracellular)
   Genes: Sulku_0513 or Sulku_1608 or MetaCyc_GHTQ_527_MONOMER

15. acetyl-CoA:oxaloacetate C-acetyltransferase (thioester-hydrolysing) (MNXR1298_i), EC 2.3.3.1, 2.3.3.3, 4.1.3.7
   H2O + acetyl-CoA(4-) + oxaloacetate ⇌ H(+) + CoA + citrate  (intracellular)
   Genes: Sulku_1443 or Sulku_0666 or Sulku_0667 or Sulku_1558 or MetaCyc_GHTQ_1474_MONOMER

16. citrate hydro-lyase (cis-aconitate-forming) (MNXR443_i), EC 4.2.1.3, 4.2.1.4
   H2O + cis-aconitate(3-) ⇌ citrate  (intracellular)
   Genes: Sulku_1185 or MetaCyc_GHTQ_1211_MONOMER

17. (S)-malate:NAD+ oxidoreductase (MNXR3464_i), EC 1.1.1.299, 1.1.1.37, 1.1.1.38
   H(+) + NADH(2-) + oxaloacetate ⇌ NAD(+) + (S)-malate  (intracellular)
   Genes: Sulku_1463 or MetaCyc_GHTQ_1495_MONOMER

18. (S)-malate hydro-lyase (fumarate-forming) (MNXR2338_i), EC 4.2.1.2
   H2O + fumarate(2-) ⇌ (S)-malate  (intracellular)
   Genes: Sulku_1462 or MetaCyc_GHTQ_1494_MONOMER

19. GTP:oxaloacetate carboxy-lyase (adding GTP;phosphoenolpyruvate-forming) (MNXR55831_i), EC 4.1.1.32
   H(+) + oxaloacetate + GTP ⇌ CO(2) + GDP(2-) + phosphoenolpyruvate  (intracellular)
   Genes: Sulku_2190

20. ITP:oxaloacetate carboxy-lyase (adding ITP; phosphoenolpyruvate-forming) (MNXR57656_i), EC 4.1.1.32, 4.1.1.49
   H(+) + CO(2) + phosphoenolpyruvate + IDP ⇌ ITP(3-) + oxaloacetate  (intracellular)
   Genes: Sulku_2190

21. Succinate:CoA ligase (IDP-forming) (MNXR59181_i), EC 6.2.1.4
   H(+) + phosphate + IDP + succinyl-CoA(5-) ⇌ CoA + succinate(2-) + ITP(3-)  (intracellular)
   Genes: Sulku_1460 or Sulku_1461

22. Succinate:CoA ligase (ADP-forming) (MNXR4958_i), EC 6.2.1.4, 6.2.1.5
   ADP + phosphate + succinyl-CoA(5-) ⇌ CoA + succinate(2-) + ATP  (intracellular)
   Genes: Sulku_1460 or Sulku_1461

23. Succinate:CoA ligase (GDP-forming) (MNXR55927_i), EC 6.2.1.4
   H(+) + CoA + succinate(2-) + GTP ⇌ GDP(2-) + phosphate + succinyl-CoA(5-)  (intracellular)
   Genes: Sulku_1460 or Sulku_1461

24. Succinate:ubiquinone oxidoreductase (MNXR35686_i), EC 1.3.5.1
   succinate(2-) + Ubiquinone ⇌ Ubiquinol + fumarate(2-)  (intracellular)
   Genes: Sulku_0070 or Sulku_0072 or Sulku_1574 or Sulku_1575

25. Isocitrate:NADP+ oxidoreductase (MNXR35657_i), EC 1.1.1.42
   H(+) + oxalatosuccinate(3-) + NADPH ⇌ NADP(+) + isocitrate(3-)  (intracellular)
   Genes: Sulku_1464

26. isocitrate hydro-lyase (cis-aconitate-forming) (MNXR30609_i), EC 4.2.1.3
   H2O + cis-aconitate(3-) ⇌ isocitrate(3-)  (intracellular)
   Genes: Sulku_1185